AGORA2 Streptococcus mutans TCI 249: Nucleotide sugar metabolism
Organism: Streptococcus mutans TCI 249
4 reactions and 8 genes.

reaction | equation | compartment | EC | gene rule | PMID
DDOGE: CDP-3,6-dideoxy-D-glucose 2-epimerase | CDP-3,6-dideoxy-D-glucose ⇌ CDP-3,6-dideoxy-D-mannose | cytosol | - | KAS_RS0106435 or wecB | -
G1PTT: Glucose-1-Phosphate Thymidylyltransferase | dTTP + D-Glucose 1-phosphate + H+ → dTDP-glucose(2-) + Diphosphate | cytosol | 2.7.7.24 | rfbA or KAS_RS0106530 | -
TDPGDH: DTDPglucose 4, 6-Dehydratase | dTDP-glucose(2-) → dTDP-4-dehydro-6-deoxy-alpha-D-glucose(2-) + H2O | cytosol | 4.2.1.46 | rfbB or KAS_RS0106515 | -
R5PPT: ATP:D-ribose-5-phosphate 1-phosphotransferase | ATP + alpha-D-Ribose 5-phosphate ⇌ ADP + H+ + D-Ribose 1,5-bisphosphate | cytosol | - | KAS_RS0104945 or I6L88_RS03990 | -

Genes: KAS_RS0106435, wecB, rfbA, KAS_RS0106530, KAS_RS0104945, I6L88_RS03990, rfbB, KAS_RS0106515